A KEGG organism pathway
Organism: Shewanella sp. Pdp11 (Prokaryotes > Bacteria > other Gammaproteobacteria > Shewanella)
Genes are placed on KEGG's reference pathway by orthology. The organism may not use every step.
Only part of this genome's gene assignments is listed here.

[Reactions]
- 2-Methylbut-2-enoyl-CoA => (2S,3S)-3-Hydroxy-2-methylbutanoyl-CoA. (2S,3S)-3-Hydroxy-2-methylbutanoyl-CoA <=> 2-Methylbut-2-enoyl-CoA + H2O (R04204, EC 4.2.1.17). Catalysed by 3-hydroxyacyl-CoA dehydrogenase / enoyl-CoA hydratase / 3-hydroxybutyryl-CoA epimerase: fadJ (AYJ58_16085); 3-hydroxyacyl-CoA dehydrogenase / enoyl-CoA hydratase / 3-hydroxybutyryl-CoA epimerase / enoyl-CoA isomerase: fadB (AYJ58_02675).
- (2S,3S)-3-Hydroxy-2-methylbutanoyl-CoA <=> 2-Methylacetoacetyl-CoA. (2S,3S)-3-Hydroxy-2-methylbutanoyl-CoA + NAD+ <=> 2-Methylacetoacetyl-CoA + NADH + H+ (R04203, EC 1.1.1.35). Catalysed by 3-hydroxyacyl-CoA dehydrogenase / enoyl-CoA hydratase / 3-hydroxybutyryl-CoA epimerase: fadJ; 3-hydroxyacyl-CoA dehydrogenase / enoyl-CoA hydratase / 3-hydroxybutyryl-CoA epimerase / enoyl-CoA isomerase: fadB.
- 2-Methylprop-2-enoyl-CoA => (S)-3-Hydroxyisobutyryl-CoA. 2-Methylprop-2-enoyl-CoA + H2O <=> (S)-3-Hydroxyisobutyryl-CoA (R04224, EC 4.2.1.17). Catalysed by 3-hydroxyacyl-CoA dehydrogenase / enoyl-CoA hydratase / 3-hydroxybutyryl-CoA epimerase: fadJ; 3-hydroxyacyl-CoA dehydrogenase / enoyl-CoA hydratase / 3-hydroxybutyryl-CoA epimerase / enoyl-CoA isomerase: fadB.
- 3-Methylcrotonyl-CoA <=> 3-Hydroxyisovaleryl-CoA. 3-Hydroxyisovaleryl-CoA <=> 3-Methylcrotonyl-CoA + H2O (R04137, EC 4.2.1.17). Catalysed by 3-hydroxyacyl-CoA dehydrogenase / enoyl-CoA hydratase / 3-hydroxybutyryl-CoA epimerase: fadJ; 3-hydroxyacyl-CoA dehydrogenase / enoyl-CoA hydratase / 3-hydroxybutyryl-CoA epimerase / enoyl-CoA isomerase: fadB.
- 2-Methyl-3-oxopropanoate => Propanoyl-CoA. 2-Methyl-3-oxopropanoate + CoA + NAD+ <=> Propanoyl-CoA + CO2 + NADH + H+ (R00922, EC 1.2.1.27). Catalysed by malonate-semialdehyde dehydrogenase (acetylating) / methylmalonate-semialdehyde dehydrogenase: AYJ58_08365.

This pathway is Valine, leucine and isoleucine degradation - Shewanella sp. Pdp11.
KEGG pathway shep00280
Class: Metabolism > Amino acid metabolism
